A KEGG organism pathway
Organism: Burkholderia cepacia GG4 (Prokaryotes > Bacteria > Betaproteobacteria > Burkholderia)
The steps and any description are KEGG's general ones. This genome's genes are matched to them by orthology.

[Reaction sequence 1]
1) Pyruvate + Thiamin diphosphate => 2-(alpha-Hydroxyethyl)thiamine diphosphate. Pyruvate + Thiamin diphosphate <=> 2-(alpha-Hydroxyethyl)thiamine diphosphate + CO2 (R00014, EC 1.2.4.1). Catalysed by pyruvate dehydrogenase E1 component: GEM_1291, GEM_5342.
2) 2-(alpha-Hydroxyethyl)thiamine diphosphate + Enzyme N6-(lipoyl)lysine <=> [Dihydrolipoyllysine-residue acetyltransferase] S-acetyldihydrolipoyllysine + Thiamin diphosphate (R03270, EC 1.2.4.1). Catalysed by pyruvate dehydrogenase E1 component: GEM_1291, GEM_5342.
3) [Dihydrolipoyllysine-residue acetyltransferase] S-acetyldihydrolipoyllysine <=> Acetyl-CoA + Enzyme N6-(dihydrolipoyl)lysine. Acetyl-CoA + Enzyme N6-(dihydrolipoyl)lysine <=> CoA + [Dihydrolipoyllysine-residue acetyltransferase] S-acetyldihydrolipoyllysine (R02569, EC 2.3.1.12). Catalysed by pyruvate dehydrogenase E2 component (dihydrolipoyllysine-residue acetyltransferase): GEM_1292, GEM_1587.
- Alternative to steps 1-3: Pyruvate => Acetyl-CoA. Pyruvate + CoA + NAD+ <=> Acetyl-CoA + CO2 + NADH + H+ (R00209, EC 1.2.1.104). Catalysed by pyruvate dehydrogenase E1 component: GEM_1291, GEM_5342; dihydrolipoyl dehydrogenase: GEM_1293, GEM_1923, GEM_2214; pyruvate dehydrogenase E2 component (dihydrolipoyllysine-residue acetyltransferase): GEM_1292, GEM_1587.
4) Enzyme N6-(dihydrolipoyl)lysine <=> Enzyme N6-(lipoyl)lysine. Enzyme N6-(dihydrolipoyl)lysine + NAD+ <=> Enzyme N6-(lipoyl)lysine + NADH + H+ (R07618, EC 1.8.1.4). Catalysed by dihydrolipoyl dehydrogenase: GEM_1293, GEM_1923, GEM_2214.

[Reaction sequence 2]
1) Phosphoenolpyruvate + CO2 => Oxaloacetate. Orthophosphate + Oxaloacetate <=> H2O + Phosphoenolpyruvate + CO2 (R00345, EC 4.1.1.31). Catalysed by phosphoenolpyruvate carboxylase: GEM_1005.
2) Oxaloacetate <=> (S)-Malate. (S)-Malate + NAD+ <=> Oxaloacetate + NADH + H+ (R00342, EC 1.1.1.37). Catalysed by malate dehydrogenase: GEM_4822.

[Further reactions]
- (S)-Malate <=> Pyruvate + CO2. (S)-Malate + NADP+ <=> Pyruvate + CO2 + NADPH + H+ (R00216, EC 1.1.1.40). Catalysed by malate dehydrogenase (oxaloacetate-decarboxylating)(NADP+): GEM_0229, GEM_2891, GEM_3390.
- Pyruvate <=> Phosphoenolpyruvate. ATP + Pyruvate + H2O <=> AMP + Phosphoenolpyruvate + Orthophosphate (R00199, EC 2.7.9.2). Catalysed by pyruvate, water dikinase: GEM_1438.
- Phosphoenolpyruvate => Pyruvate. ATP + Pyruvate <=> ADP + Phosphoenolpyruvate (R00200, EC 2.7.1.40). Catalysed by pyruvate kinase: GEM_0806.
- Acetyl phosphate => Acetate. Acetyl phosphate + H2O <=> Acetate + Orthophosphate (R00317, EC 3.6.1.7). Catalysed by acylphosphatase: GEM_5672.
- Acetate <=> Acetyl-CoA. ATP + Acetate + CoA <=> ADP + Acetyl-CoA + Orthophosphate (R00229, EC 6.2.1.13). Catalysed by acetate---CoA ligase (ADP-forming): GEM_4723.
- Acetate <=> Acetyl adenylate. ATP + Acetate <=> Diphosphate + Acetyl adenylate (R00316, EC 6.2.1.1). Catalysed by acetyl-CoA synthetase: GEM_1224, GEM_2137, GEM_3469.
- Acetyl adenylate <=> Acetyl-CoA. Acetyl adenylate + CoA <=> AMP + Acetyl-CoA (R00236, EC 6.2.1.1). Catalysed by acetyl-CoA synthetase: GEM_1224, GEM_2137, GEM_3469.
- Acetyl-CoA => Acetoacetyl-CoA. 2 Acetyl-CoA <=> CoA + Acetoacetyl-CoA (R00238, EC 2.3.1.9). Catalysed by acetyl-CoA C-acetyltransferase: GEM_0669, GEM_1636.
- Acetyl-CoA => (S)-Malate. (S)-Malate + CoA <=> Acetyl-CoA + H2O + Glyoxylate (R00472, EC 2.3.3.9). Catalysed by malate synthase: GEM_1389, GEM_5590.
- Pyruvate => Acetate. Pyruvate + Ubiquinone + H2O <=> Acetate + Ubiquinol + CO2 (R03145, EC 1.2.5.1). Catalysed by pyruvate dehydrogenase (quinone): GEM_5340.
- Acetate <=> Acetyl-CoA. Succinyl-CoA + Acetate <=> Acetyl-CoA + Succinate (R10343, EC 2.8.3.18). Catalysed by succinyl-CoA:acetate CoA-transferase: GEM_4490.
- Acetyl-CoA => Malonyl-CoA. ATP + Acetyl-CoA + HCO3- <=> ADP + Orthophosphate + Malonyl-CoA (R00742, EC 6.4.1.2). Catalysed by acetyl-CoA carboxylase, biotin carboxylase subunit: GEM_2917; acetyl-CoA carboxylase carboxyl transferase subunit alpha: GEM_1353; acetyl-CoA carboxylase carboxyl transferase subunit beta: GEM_4800; acetyl-CoA carboxylase biotin carboxyl carrier protein: GEM_2916.
- Acetyl-CoA => alpha-Isopropylmalate. alpha-Isopropylmalate + CoA <=> Acetyl-CoA + 3-Methyl-2-oxobutanoic acid + H2O (R01213, EC 2.3.3.13). Catalysed by 2-isopropylmalate synthase: GEM_0627, GEM_1151.
- (R)-Lactate => Pyruvate. (R)-Lactate + 2 Ferricytochrome c <=> Pyruvate + 2 Ferrocytochrome c + 2 H+ (R00197, EC 1.1.2.4). Catalysed by D-lactate dehydrogenase (cytochrome): GEM_2791.
- (R)-Lactate <=> Pyruvate. (R)-Lactate + NAD+ <=> Pyruvate + NADH + H+ (R00704, EC 1.1.1.28). Catalysed by D-lactate dehydrogenase: GEM_2703.
- Phosphoenolpyruvate => Pyruvate. Nucleoside triphosphate + Pyruvate <=> NDP + Phosphoenolpyruvate (R02320, EC 2.7.1.40). Catalysed by pyruvate kinase: GEM_0806.
- Oxaloacetate <=> Phosphoenolpyruvate. GTP + Oxaloacetate <=> GDP + Phosphoenolpyruvate + CO2 (R00431, EC 4.1.1.32). Catalysed by phosphoenolpyruvate carboxykinase (GTP): GEM_4146.
- Oxaloacetate <=> Phosphoenolpyruvate. ITP + Oxaloacetate <=> IDP + Phosphoenolpyruvate + CO2 (R00726, EC 4.1.1.32). Catalysed by phosphoenolpyruvate carboxykinase (GTP): GEM_4146.
- (S)-Malate <=> Fumarate. (S)-Malate <=> Fumarate + H2O (R01082, EC 4.2.1.2). Catalysed by fumarate hydratase, class I: GEM_1221; fumarate hydratase, class II: GEM_2430.
- (S)-Malate <=> Oxaloacetate. (S)-Malate + FAD <=> Oxaloacetate + FADH2 (R01257, EC 1.1.5.4). Catalysed by malate dehydrogenase (quinone): GEM_5392.
- (S)-Lactate => Pyruvate. (S)-Lactate + 2 Ferricytochrome c <=> Pyruvate + 2 Ferrocytochrome c + 2 H+ (R00196, EC 1.1.2.3). Catalysed by L-lactate dehydrogenase (cytochrome): GEM_5807.
- Ethanol <=> Acetaldehyde. Ethanol + NADP+ <=> Acetaldehyde + NADPH + H+ (R00746, EC 1.1.1.2). Catalysed by alcohol dehydrogenase (NADP+): GEM_0330.
- Acetaldehyde <=> Acetyl-CoA. Acetaldehyde + CoA + NAD+ <=> Acetyl-CoA + NADH + H+ (R00228, EC 1.2.1.10). Catalysed by acetaldehyde/propanal dehydrogenase: GEM_4110, GEM_5402.
- Acetaldehyde <=> Acetate. Acetaldehyde + NAD+ + H2O <=> Acetate + NADH + H+ (R00710, EC 1.2.1.3). Catalysed by aldehyde dehydrogenase (NAD+): GEM_1012, GEM_1658, GEM_4717, GEM_5254.
- Acetaldehyde <=> Acetate. Acetaldehyde + NADP+ + H2O <=> Acetate + NADPH + H+ (R00711, EC 1.2.1.-). Catalysed by aldehyde dehydrogenase: GEM_0125.
- Ethanol <=> Acetaldehyde. Ethanol + NAD+ <=> Acetaldehyde + NADH + H+ (R00754, EC 1.1.1.1). Catalysed by alcohol dehydrogenase: GEM_1655.
- (R)-S-Lactoylglutathione => (R)-Lactate. (R)-S-Lactoylglutathione + H2O <=> Glutathione + (R)-Lactate (R01736, EC 3.1.2.6). Catalysed by hydroxyacylglutathione hydrolase: GEM_0194, GEM_2167.
- (R)-Lactaldehyde <=> Methylglyoxal. (R)-Lactaldehyde + NAD+ <=> Methylglyoxal + NADH + H+ (R02527, EC 1.1.1.79). Catalysed by glyoxylate/hydroxypyruvate reductase: GEM_0482.
- Methylglyoxal => Pyruvate. Methylglyoxal + NAD+ + H2O <=> Pyruvate + NADH + H+ (R00203, EC 1.2.1.22). Catalysed by lactaldehyde dehydrogenase / glycolaldehyde dehydrogenase: GEM_5813.
- (S)-Lactaldehyde => (S)-Lactate. (S)-Lactaldehyde + NAD+ + H2O <=> (S)-Lactate + NADH + H+ (R01446, EC 1.2.1.22). Catalysed by lactaldehyde dehydrogenase / glycolaldehyde dehydrogenase: GEM_5813.
- Methylglyoxal => (R)-Lactate. (R)-Lactate <=> Methylglyoxal + H2O (R09796, EC 4.2.1.130). Catalysed by D-lactate dehydratase / protein deglycase: GEM_5453.
- (R)-S-Lactoylglutathione <=> Methylglyoxal. (R)-S-Lactoylglutathione <=> Glutathione + Methylglyoxal (R02530, EC 4.4.1.5). Catalysed by lactoylglutathione lyase: GEM_0740.
- Ethanol => Acetaldehyde. Ethanol + Ubiquinone <=> Acetaldehyde + Ubiquinol (R09479, EC 1.1.5.5). Catalysed by alcohol dehydrogenase (quinone), cytochrome c subunit: GEM_4221, GEM_4395.

[Other genes on the map]
- GEM_1682: Gluconate 2-dehydrogenase [K00090; EC 1.1.1.79, 1.1.1.81, 1.1.1.215]
- GEM_2415: 2-hydroxyacid dehydrogenase [K00090; EC 1.1.1.79, 1.1.1.81, 1.1.1.215]
- GEM_2223: cytochrome c [K06150; EC 1.1.99.3]

[Compounds on the reference map, across all species]
Pyruvate; Acetyl-CoA; Acetate; Oxaloacetate; Succinate; Formate; Thiamin diphosphate; Phosphoenolpyruvate; Malonyl-CoA; Acetaldehyde; Fumarate; (S)-Malate; (S)-Lactate; Acetyl phosphate; (R)-Lactate; Acetoacetyl-CoA; (S)-Lactaldehyde; Ethanol; Methylglyoxal; (R)-Lactaldehyde; (R)-2-Hydroxybutane-1,2,4-tricarboxylate; (R)-2-Ethylmalate; alpha-Isopropylmalate; Acetylenedicarboxylate; (R)-S-Lactoylglutathione; 2-Hydroxyethylenedicarboxylate; 2-(alpha-Hydroxyethyl)thiamine diphosphate; Acetyl adenylate; 2-Propylmalate; Enzyme N6-(lipoyl)lysine; Enzyme N6-(dihydrolipoyl)lysine; [Dihydrolipoyllysine-residue acetyltransferase] S-acetyldihydrolipoyllysine

Name of this pathway: Pyruvate metabolism - Burkholderia cepacia GG4
KEGG pathway bct00620
Class: Metabolism > Carbohydrate metabolism

[Modules complete in this genome]
- CAM (Crassulacean acid metabolism), dark (M00168)
- Pyruvate oxidation, pyruvate => acetyl-CoA (M00307)

[Related pathways]
- Glycolysis / Gluconeogenesis; Citrate cycle (TCA cycle); Fatty acid biosynthesis; Alanine, aspartate and glutamate metabolism; Glycine, serine and threonine metabolism; Valine, leucine and isoleucine biosynthesis; Lysine biosynthesis; Glyoxylate and dicarboxylate metabolism; Propanoate metabolism; Butanoate metabolism; Nicotinate and nicotinamide metabolism
